queuosine biosynthesis in Roseibium suaedae
Subsystem of Roseibium_suaedae (AuReMe/HoloInteract), a genome-scale metabolic model of Roseibium suaedae. It holds 4 reactions and 4 genes.

reaction | equation | compartment | EC | gene rule | PMID
RXN0-4022: preQ(1) synthase | preQ0 + 2 NADPH + 3 H+ → preQ1 + 2 NADP+ | cytosol | - | BUA94_RS18340 | -
RXN0-1321: tRNA guanosine(34) transglycosylase Tgt | a guanine34 in tRNA + preQ1 → guanine + a 7-aminomethyl-7-deazaguanosine34 in tRNA | cytosol | - | BUA94_RS14060 | -
RXN0-1342: tRNA preQ1(34) S-adenosylmethionine ribosyltransferase-isomerase QueA | S-adenosyl-L-methionine + a 7-aminomethyl-7-deazaguanosine34 in tRNA → an epoxyqueuosine34 in tRNA + adenine + L-methionine + H+ | cytosol | - | BUA94_RS14065 | -
RXN-12104: tRNA epoxyqueuosine(34) reductase QueG | an epoxyqueuosine34 in tRNA + a reduced two electron carrier → a queuosine34 in tRNA + an oxidized electron carrier + H2O | cytosol | - | BUA94_RS01425 | -